Pseudomonas_aeruginosa_T38079_SEED_model (liaochen1988/Source_code_for_Pseudomonas_Metabolomics_Paper): Nicotinate and nicotinamide metabolism
Organism: Pseudomonas aeruginosa
11 reactions and 18 genes.
The model file names no subsystems; reactions are grouped by the subsystem or pathway that their identifiers have in BiGG, VMH, KEGG or MetaCyc, so a group may be only a fragment of its pathway.

1. Nicotinamide amidohydrolase (rxn00938_c0), EC 3.5.1.19, 3.5.1.4
   H2O + Nicotinamide => NH3 + Niacin  (cytosol_0)
   Genes: fig|287.6628.peg.5724

2. Nicotinate D ribonucleotide diphosphate phosphoribosyltransferase (rxn01265_c0), EC 2.4.2.11
   PPi + Nicotinate ribonucleotide <=> PRPP + Niacin  (cytosol_0)
   Genes: fig|287.6628.peg.5725 or fig|287.6628.peg.5017

3. Nicotinate nucleotide pyrophosphate phosphoribosyltransferase carboxylating (rxn02402_c0), EC 2.4.2.19
   H+ + PRPP + Quinolinate => CO2 + PPi + Nicotinate ribonucleotide  (cytosol_0)
   Genes: fig|287.6628.peg.5170 or fig|287.6628.peg.6156

4. ATP:nicotinamide-nucleotide adenylyltransferase (rxn02155_c0), EC 2.7.7.1, 2.7.7.18
   ATP + Nicotinate ribonucleotide <=> PPi + Deamido-NAD  (cytosol_0)
   Genes: (fig|287.6628.peg.5723 or fig|287.6628.peg.984) or (fig|287.6628.peg.2994 or fig|287.6628.peg.6318 or fig|287.6628.peg.1473) or (fig|287.6628.peg.5723 or fig|287.6628.peg.984)

5. deamido NAD ammonia ligase AMP forming (rxn00138_c0), EC 6.3.1.5, 6.3.5.1
   ATP + NH3 + Deamido-NAD => NAD + PPi + AMP + 2 H+  (cytosol_0)
   Genes: fig|287.6628.peg.5726

6. NADPH:NAD+ oxidoreductase (B-specific) (rxn00083_c0), EC 1.6.1.1, 1.6.1.2, 1.6.1.3
   NAD + NADPH <=> NADH + NADP  (cytosol_0)
   Genes: fig|287.6628.peg.2036 or fig|287.6628.peg.219

7. ATP:N-ribosylnicotinamide 5'-phosphotransferase (rxn01671_c0), EC 2.7.1.22
   ATP + N-Ribosylnicotinamide <=> ADP + H+ + Nicotinamide ribonucleotide  (cytosol_0)
   Genes: fig|287.6628.peg.3406 or fig|287.6628.peg.5315

8. ATP:nicotinamide-nucleotide adenylyltransferase (rxn00105_c0), EC 2.7.7.1, 2.7.7.18
   ATP + Nicotinamide ribonucleotide <=> NAD + PPi  (cytosol_0)
   Genes: (fig|287.6628.peg.1473 or fig|287.6628.peg.2994 or fig|287.6628.peg.6318) or (fig|287.6628.peg.984 or fig|287.6628.peg.5723)

9. ATP:NAD+ 2'-phosphotransferase (rxn00077_c0), EC 2.7.1.23
   ATP + NAD <=> NADP + ADP + H+  (cytosol_0)
   Genes: fig|287.6628.peg.1935

10. L aspartate oxygen oxidoreductase (rxn00338_c0), EC 1.4.3.16
   O2 + L-Aspartate => H2O2 + H+ + Iminoaspartate  (cytosol_0)
   Genes: fig|287.6628.peg.4664

11. glycerone phosphate iminosuccinate alkyltransferase cyclizing (rxn02988_c0), EC 2.5.1.72
   Glycerone-phosphate + Iminoaspartate => 2 H2O + Phosphate + Quinolinate  (cytosol_0)
   Genes: fig|287.6628.peg.4424